One subsystem of Bacillus subtilis subsp. subtilis str. 168 SEED model (ModelSEED/ProjectNotebooks), a genome-scale metabolic model of Bacillus subtilis subsp. subtilis str. 168: 6 reactions and 4 genes.
The model file names no subsystems; reactions are grouped by the subsystem or pathway that their identifiers have in BiGG, VMH, KEGG or MetaCyc, so a group may be only a fragment of its pathway.

- NADP + 5-10-Methylenetetrahydrofolate ⇌ NADPH + 5-10-Methenyltetrahydrofolate in the cytosol. 5,10-methylenetetrahydrofolate:NADP+ oxidoreductase (EC 1.5.1.5), encoded by peg.2435.
- H2O + 5-10-Methenyltetrahydrofolate ⇌ H+ + 10-Formyltetrahydrofolate in the cytosol. 5,10-Methenyltetrahydrofolate 5-hydrolase(decyclizing) (EC 3.5.4.9), encoded by peg.2435.
- 10-Formyltetrahydrofolate + L-Methionyl-tRNA → H+ + Tetrahydrofolate + N-Formylmethionyl-tRNA in the cytosol. 10-Formyltetrahydrofolate:L-methionyl-tRNA N-formyltransferase (EC 2.1.2.9), encoded by peg.1575.
- NADP + Tetrahydrofolate ⇌ NADPH + H+ + Dihydrofolate in the cytosol. 5,6,7,8-Tetrahydrofolate:NADP+ oxidoreductase (EC 1.5.1.3), encoded by peg.2187.
- NADP + Dihydrofolate ⇌ NADPH + H+ + Folate in the cytosol. Dihydrofolate:NADP+ oxidoreductase (EC 1.5.1.3), encoded by peg.2187.
- NADPH + H+ + 5-10-Methylenetetrahydrofolate → NADP + 5-Methyltetrahydrofolate in the cytosol. 5-methyltetrahydrofolate:NADP+ oxidoreductase (EC 1.5.1.20), encoded by peg.1101.

Subsystem: One carbon pool by folate